SRR9274610.asm1 (Gibbons-Lab/2021_microbiome_course_data): Amino Acid Metabolism
Organism: an organism or community that the file does not name
31 reactions and 21 genes.
The model file names no subsystems; reactions are grouped by the subsystem or pathway that their identifiers have in BiGG, VMH, KEGG or MetaCyc, so a group may be only a fragment of its pathway.

1. 2-Acetolactate methylmutase
   (S)-2-Acetolactate → 2-Oxo-3-hydroxyisovalerate  (cytosol)
   Genes: k141_88_64

2. (R)-2,3-Dihydroxy-3-methylbutanoate:NADP+ oxidoreductase
   (R)-2,3-Dihydroxy-3-methylbutanoate + NADP+ ⇌ 2-Oxo-3-hydroxyisovalerate + H+ + NADPH  (cytosol)
   Genes: k141_88_64

3. 2 methylbutanal dehydrogenase acid forming
   2 methylbutyraldehyde + H2O + NAD+ ⇌ 2 methyl butanoic acid + 2 H+ + NADH  (cytosol)

4. 2 methylbutanoic acid transport H symport
   2 methyl butanoic acid [cytosol] + H+ [cytosol] ⇌ 2 methyl butanoic acid [extracellular space] + H+ [extracellular space]

5. Acetolactate synthase, EC 2.2.1.6
   (S)-2-Acetolactate + Thiamine diphosphate ⇌ Hydroxy ethyl Thiamin diphosphate + Pyruvate  (cytosol)
   Genes: k141_88_61

6. O3-Acetyl-L-serine acetate-lyase (adding hydrogen sulfide)
   O-Acetyl-L-serine + Reduced thioredoxin + Thiosulfate → Acetate + L-Cysteine + Sulfite + Oxidized thioredoxin + H+  (cytosol)
   Genes: k141_92_29

7. Aspartate transaminase
   2-Oxoglutarate + L-Cysteine → L-Glutamate + Mercaptopyruvate  (cytosol)
   Genes: k141_14_11

8. L-alanine dehydrogenase, EC 1.4.1.1
   L-Alanine + H2O + NAD+ → H+ + NADH + Ammonium + Pyruvate  (cytosol)
   Genes: k141_46_27

9. Aspartate-semialdehyde dehydrogenase
   4-Phospho-L-aspartate + NADPH + H+ ⇌ L-Aspartate 4-semialdehyde + NADP+ + Phosphate  (cytosol)
   Genes: k141_98_66

10. Carboxyspermidine dehydrogenase, EC 1.5.1.43
   L-Aspartate 4-semialdehyde + H+ + NADPH + Putrescine → Carboxyspermidine + H2O + NADP+  (cytosol)
   Genes: k141_42_51

11. Carboxynorspermidine decarboxylase, EC 4.1.1.96
   Carboxyspermidine + H+ → CO2 + Spermidine  (cytosol)
   Genes: k141_125_214

12. Carbamoyl-phosphate synthase (glutamine-hydrolysing)
   2 ATP + L-Glutamine + H2O + Bicarbonate → 2 ADP + Carbamoyl phosphate + L-Glutamate + 2 H+ + Phosphate  (cytosol)
   Genes: k141_106_44 and k141_106_45

13. 3-deoxy-D-arabino-heptulosonate 7-phosphate synthetase
   D-Erythrose 4-phosphate + H2O + Phosphoenolpyruvate → 2-Dehydro-3-deoxy-D-arabino-heptonate 7-phosphate + Phosphate  (cytosol)
   Genes: k141_36_18

14. Homocitrate synthase
   Acetyl-CoA + 2-Oxoglutarate + H2O + 2 H+ → CoA + 2 Hydroxybutane 1 2 4 tricarboxylate C7H7O7  (cytosol)
   Genes: k141_171_3 or k141_171_6

15. 3-isopropylmalate dehydrogenase
   3-Carboxy-2-hydroxy-4-methylpentanoate + NAD+ → (2S)-2-isopropyl-3-oxosuccinate + H+ + NADH  (cytosol)
   Genes: k141_171_7

16. (2S)-2-isopropyl-3-oxosuccinate decarboxylation (spontaneous)
   (2S)-2-isopropyl-3-oxosuccinate + H+ → 4-Methyl-2-oxopentanoate + CO2  (cytosol)

17. L-Aspartate 2-oxoglutarate aminotransferase
   L-Arogenate + Oxaloacetate ⇌ L-Aspartate + Prephenate + H+  (cytosol)
   Genes: k141_106_54

18. Argininosuccinate synthase, reversible
   L-Aspartate + ATP + L-Citrulline → AMP + N(omega)-(L-Arginino)succinate + Diphosphate + H+  (cytosol)
   Genes: k141_122_37

19. LL-diaminopimelate aminotransferase, EC 2.6.1.83
   LL-2,6-Diaminoheptanedioate + 2-Oxoglutarate → L-Glutamate + H2O + H+ + 2,3,4,5-Tetrahydrodipicolinate  (cytosol)
   Genes: k141_106_54

20. L-Histidinol NAD oxidoreductase
   L-Histidinol + NAD+ → H+ + L-Histidinal + NADH  (cytosol)
   Genes: k141_51_179

21. L-Histidinal NAD oxidoreductase
   H2O + L-Histidinal + NAD+ → 2 H+ + L-Histidine + NADH  (cytosol)
   Genes: k141_51_179

22. Phosphoribosyl-ATP pyrophosphatase
   H2O + 1-(5-Phosphoribosyl)-ATP → Diphosphate + 1-(5-Phosphoribosyl)-AMP + H+  (cytosol)
   Genes: k141_95_21

23. 2 oxobutanoyl coa phosphotransacetylation
   2-Methylbutanoyl-CoA + Phosphate → 2 methylbutanoyl p + CoA  (cytosol)
   Genes: k141_122_110

24. 2 methylbutanoyl p acyl kinase
   2 methylbutanoyl p + ADP → 2 methyl butanoic acid + ATP  (cytosol)
   Genes: k141_122_109

25. Isovaleryl coa phosphotransacetylation
   Isovaleryl-CoA + Phosphate → CoA + Isovaleryl phosphate  (cytosol)
   Genes: k141_122_110

26. Isovaleryl p acyl kinase
   ADP + Isovaleryl phosphate → 3 methylbutanoic acid + ATP  (cytosol)
   Genes: k141_122_109

27. Isobutyryl phosphotransacetylase
   Isobutyryl-CoA + Phosphate → CoA + Isobutyryl phosphate  (cytosol)
   Genes: k141_122_110

28. Isobutyryl p acyl kinase
   ADP + Isobutyryl phosphate → 2 methylpropanoic acid + ATP  (cytosol)
   Genes: k141_122_109

29. 2 methylpropanoic acid transport H symport
   2 methylpropanoic acid [cytosol] + H+ [cytosol] ⇌ 2 methylpropanoic acid [extracellular space] + H+ [extracellular space]

30. Shikimate kinase
   ATP + Shikimate → ADP + Shikimate 5-phosphate + H+  (cytosol)
   Genes: k141_104_192

31. Phosphoserine:homoserine phosphotransferase
   L-Homoserine + O-Phospho-L-serine → O-Phospho-L-homoserine + L-Serine  (cytosol)